One subsystem of Path2Models BMID000000141719, a genome-scale metabolic model of Bifidobacterium longum subsp. infantis (strain 157F): 22 reactions and 24 genes.
The model assigns no subsystems; reactions are grouped by the KEGG pathway of their KEGG reaction, so a group may be only a fragment of its pathway. Arrows are two-way because the pipeline did not curate directions.

reaction | equation | compartment | EC | gene rule | PMID
10-Formyltetrahydrofolate:L-methionyl-tRNA N-formyltransferase | (6S)-5,6,7,8-tetrahydrofolate + N-formylmethionyl-tRNA(fMet) <=> 10-formyltetrahydrofolate(2-) + Met-tRNA(Met) | intracellular | 2.1.2.9 | BLIF_1519 | -
L-Methionine:tRNAMet ligase (AMP-forming) | H(+) + diphosphate(3-) + AMP + Met-tRNA(Met) <=> ATP + L-methionine zwitterion + tRNA(Met) | intracellular | 6.1.1.10 | BLIF_1899 | -
L-Cysteine:tRNA(Cys) ligase (AMP-forming) | H(+) + ATP + L-cysteine zwitterion + tRNA(Cys) <=> diphosphate(3-) + AMP + L-cysteinyl-tRNA(Cys) | intracellular | 6.1.1.16 | BLIF_0302 | -
L-glutamate:tRNA(Glu) ligase (AMP-forming) | ATP + L-glutamate + tRNA(Glu) <=> diphosphate(3-) + AMP + L-glutamyl-tRNA(Glu) | intracellular | 6.1.1.17, 6.1.1.24 | BLIF_0155 or BLIF_1858 | -
Glu-tRNA(Gln):L-glutamine amido-ligase(ADP-forming) | H2O + ATP + L-glutamine zwitterion + L-glutamyl-tRNA(Glu) <=> 2 H(+) + ADP + L-glutamate + Gln-tRNA(Gln) + phosphate | intracellular | 6.3.5.7 | BLIF_0211 or BLIF_0212 or BLIF_0213 | -
Asp-tRNA(Asn):L-glutamine amido-ligase (ADP-forming) | H2O + ATP + L-glutamine zwitterion + L-aspartyl-tRNA(Asn) <=> 2 H(+) + ADP + L-glutamate + Asn-tRNA(Asn) + phosphate | intracellular | 6.3.5.6 | BLIF_0211 or BLIF_0212 or BLIF_0213 | -
L-Isoleucine:tRNA(Ile) ligase (AMP-forming) | H(+) + diphosphate(3-) + AMP + L-isoleucyl-tRNA(Ile) <=> L-isoleucine zwitterion + ATP + tRNA(Ile) | intracellular | 6.1.1.5 | BLIF_1530 | -
L-Histidine:tRNA(His) ligase (AMP-forming) | H(+) + diphosphate(3-) + AMP + L-histidyl-tRNA(His) <=> L-histidine zwitterion + ATP + tRNA(His) | intracellular | 6.1.1.21 | BLIF_1478 | -
L-Phenylalanine:tRNA(Ala) ligase (AMP-forming) | H(+) + diphosphate(3-) + AMP + L-phenylalanyl-tRNA(Phe) <=> ATP + tRNA(Phe) + L-phenylalanine | intracellular | 6.1.1.20 | BLIF_0568 or BLIF_0569 | -
L-Arginine:tRNA(Arg) ligase (AMP-forming) | 2 H(+) + diphosphate(3-) + AMP + Arg-tRNA(Arg) <=> ATP + L-argininium(1+) + tRNA(Arg) | intracellular | 6.1.1.19 | BLIF_1835 | -
glycine:tRNA(Gly) ligase (AMP-forming) | H(+) + diphosphate(3-) + AMP + glycyl-tRNA(Gly) <=> glycine + ATP + tRNA(Gly) | intracellular | 6.1.1.14 | BLIF_1374 | -
L-Aspartate:tRNA(Asp) ligase (AMP-forming) | ATP + L-aspartate(1-) + tRNA(Asp) <=> diphosphate(3-) + AMP + L-aspartyl-tRNA(Asn) | intracellular | 6.1.1.12, 6.1.1.23 | BLIF_1477 | -
L-Serine:tRNA(Ser) ligase (AMP-forming) | H(+) + diphosphate(3-) + AMP + L-seryl-tRNA(Ser) <=> ATP + L-serine + tRNA(Ser) | intracellular | 6.1.1.11 | BLIF_1697 | -
L-serine:tRNASec ligase (AMP-forming) | H(+) + ATP + L-serine + tRNA(Sec) <=> diphosphate(3-) + AMP + L-seryl-tRNA(Sec) | intracellular | 6.1.1.11 | BLIF_1697 | -
L-Valine:tRNAVal ligase (AMP-forming) | H(+) + diphosphate(3-) + AMP + L-valyl-tRNA(Val) <=> L-valine zwitterion + ATP + tRNA(Val) | intracellular | 6.1.1.9 | BLIF_0222 | -
L-Alanine:tRNA(Ala) ligase (AMP-forming) | H(+) + diphosphate(3-) + AMP + Ala-tRNA(Ala) <=> ATP + L-alanine zwitterion + tRNA(Ala) | intracellular | 6.1.1.7 | BLIF_0773 | -
L-Lysine:tRNALys ligase (AMP-forming) | H(+) + ATP + L-lysinium(1+) + MNXM95609 <=> diphosphate(3-) + AMP + L-lysyl-tRNA(Lys) | intracellular | 6.1.1.6 | BLIF_1679 | -
L-Leucine:tRNA(Leu) ligase (AMP-forming) | H(+) + diphosphate(3-) + AMP + Leu-tRNA(Leu) <=> L-leucine zwitterion + ATP + tRNA(Leu) | intracellular | 6.1.1.4 | BLIF_1140 | -
L-Threonine:tRNA(Thr) ligase (AMP-forming) | H(+) + diphosphate(3-) + AMP + L-threonyl-tRNA(Thr) <=> L-threonine zwitterion + ATP + tRNA(Thr) | intracellular | 6.1.1.3 | BLIF_1025 | -
L-Tryptophan -tRNA(Trp) ligase (AMP-forming) | H(+) + diphosphate(3-) + AMP + L-tryptophyl-tRNA(Trp) <=> ATP + tRNA(Trp) + L-tryptophan zwitterion | intracellular | 6.1.1.2 | BLIF_0035 | -
L-Tyrosine:tRNA(Tyr) ligase (AMP-forming) | H(+) + diphosphate(3-) + AMP + L-tyrosyl-tRNA(Tyr) <=> ATP + L-tyrosine zwitterion + tRNA(Tyr) | intracellular | 6.1.1.1 | BLIF_0586 | -
L-proline:tRNA(Pro) ligase (AMP-forming) | H(+) + diphosphate(3-) + AMP + L-prolyl-tRNA(Pro) <=> L-proline + ATP + tRNA(Pro) | intracellular | 6.1.1.15 | BLIF_1592 | -

Genes: BLIF_1519, BLIF_0155, BLIF_1858, BLIF_1530, BLIF_1478, BLIF_0568, BLIF_0569, BLIF_1835, BLIF_0302, BLIF_1374, BLIF_1477, BLIF_1697, BLIF_1899, BLIF_0222, BLIF_0773, BLIF_1679, BLIF_1140, BLIF_1025, BLIF_0035, BLIF_0586, BLIF_1592, BLIF_0211, BLIF_0212, BLIF_0213

Subsystem: Aminoacyl-tRNA biosynthesis